# Cardiolipin Biosynthesis CL(10:0/12:0/14:0/25:0) (SMP0176505, PW178197)

Organism: Homo sapiens
Category: Metabolite Pathway / Metabolic

## Description
Cardiolipin (CL) is an important component of the inner mitochondrial membrane where it constitutes about 20% of the total lipid composition. It is essential for the optimal function of numerous enzymes that are involved in mitochondrial energy metabolism (Wikipedia). Cardiolipin biosynthesis occurs mainly in the mitochondria, but there also exists an alternative synthesis route for CDP-diacylglycerol that takes place in the endoplasmic reticulum. This second route may supplement this pathway. All membrane-localized enzymes are coloured dark green in the image. First, dihydroxyacetone phosphate (or glycerone phosphate) from glycolysis is used by the cytosolic enzyme glycerol-3-phosphate dehydrogenase [NAD(+)] to synthesize sn-glycerol 3-phosphate. Second, the mitochondrial outer membrane enzyme glycerol-3-phosphate acyltransferase esterifies an acyl-group to the sn-1 position of sn-glycerol 3-phosphate to form 1-acyl-sn-glycerol 3-phosphate (lysophosphatidic acid or LPA). Third, the enzyme 1-acyl-sn-glycerol-3-phosphate acyltransferase converts LPA into phosphatidic acid (PA or 1,2-diacyl-sn-glycerol 3-phosphate) by esterifying an acyl-group to the sn-2 position of the glycerol backbone. PA is then transferred to the inner mitochondrial membrane to continue cardiolipin synthesis. Fourth, magnesium-dependent phosphatidate cytidylyltransferase catalyzes the conversion of PA into CDP-diacylglycerol. Fifth, CDP-diacylglycerol--glycerol-3-phosphate 3-phosphatidyltransferase synthesizes phosphatidylglycerophosphate (PGP). Sixth, phosphatidylglycerophosphatase and protein-tyrosine phosphatase dephosphorylates PGP to form phosphatidylglycerol (PG). Last, cardiolipin synthase catalyzes the synthesis of cardiolipin by transferring a phosphatidyl group from a second CDP-diacylglycerol to PG. It requires a divalent metal cation cofactor.

## Reactions among these elements
1. Dihydroxyacetone phosphate + NADH => Glycerol 3-phosphate + NAD; catalyst: Glycerol-3-phosphate dehydrogenase [NAD(+)], cytoplasmic (GPD1)
2. Decanoyl-CoA + Glycerol 3-phosphate => Coenzyme A + LysoPA(10:0/0:0); catalyst: Glycerol-3-phosphate acyltransferase (GPAM), glycerol-3-phosphate acyltransferase
3. LysoPA(10:0/0:0) + Lauroyl-CoA => Coenzyme A + PA(10:0/12:0); catalyst: 1-Acyl-sn-glycerol-3-phosphate acyltransferase epsilon

## Proteins
Glycerol-3-phosphate dehydrogenase [NAD(+)], cytoplasmic (GPD1, P21695); 1-Acyl-sn-glycerol-3-phosphate acyltransferase epsilon (AGPAT5, Q9NUQ2); Phosphatidate cytidylyltransferase 2 (CDS2, O95674); CDP-diacylglycerol--glycerol-3-phosphate 3-phosphatidyltransferase, mitochondrial (PGS1, Q32NB8); Phosphatidylglycerophosphatase and protein-tyrosine phosphatase 1 (PTPMT1, Q8WUK0); Cardiolipin synthase (CRLS1, Q9UJA2); Glycerol-3-phosphate acyltransferase

## Genes in the diagram
GPAM

## Metabolites
CDP-DG(10:0/12:0); Coenzyme A; Cytidine monophosphate; Cytidine triphosphate; Decanoyl-CoA; Dihydroxyacetone phosphate; Glycerol 3-phosphate; Hydrogen Ion; Lauroyl-CoA; LysoPA(10:0/0:0); NAD; NADH; PA(10:0/12:0); PG(16:0/16:0); PGP(10:0/12:0); Phosphate; Pyrophosphate; Water

## References
PMID 16678169, PMID 21173190, PMID 22409430, PMID 18238778, PMID 24549054, PMID 7772607, PMID 14702039, PMID 17974005